OptFlux repository model iTH366: Transport base
Organism: an organism that the file does not name
20 reactions and 5 genes.

reaction | equation | compartment | EC | gene rule | PMID
ADEt: Adenine transport via diffusion | Adenine_C5H5N5 [extraorganism] <=> Adenine_C5H5N5 [cytosol] | several | - | (PFA0160c) or (MAL8P1_32) or (PF13_0252) or (PF14_0662) or (PF13_0352) | -
ADNt: Adenosine facilated transport in cytosol | Adenosine_C10H13N5O4 [extraorganism] <=> Adenosine_C10H13N5O4 [cytosol] | several | - | (PFA0160c) or (MAL8P1_32) or (PF13_0252) or (PF14_0662) | -
CAMPt: CAMP transport (ATP-dependent) | ATP_C10H12N5O13P3 [cytosol] + cAMP_C10H11N5O6P [cytosol] + H2O_H2O [cytosol] => ADP_C10H12N5O10P2 [cytosol] + cAMP_C10H11N5O6P [extraorganism] + H_H [cytosol] + Phosphate_HO4P [cytosol] | several | - | (PFA0160c) or (MAL8P1_32) or (PF13_0252) or (PF14_0662) | -
CGMPt: CGMP transport (ATP-dependent) | 3 5 Cyclic GMP [cytosol] + ATP_C10H12N5O13P3 [cytosol] + H2O_H2O [cytosol] => 3 5 Cyclic GMP [extraorganism] + ADP_C10H12N5O10P2 [cytosol] + H_H [cytosol] + Phosphate_HO4P [cytosol] | several | - | (PFA0160c) or (MAL8P1_32) or (PF13_0252) or (PF14_0662) | -
CYTDt: Cytidine facilated transport in cytosol | Cytidine_C9H13N3O5 [extraorganism] <=> Cytidine_C9H13N3O5 [cytosol] | several | - | (PFA0160c) or (MAL8P1_32) or (PF13_0252) or (PF14_0662) | -
DADNt4: Deoxyadenosine transport via diffusion | Deoxyadenosine_C10H13N5O3 [extraorganism] <=> Deoxyadenosine_C10H13N5O3 [cytosol] | several | - | (PFA0160c) or (MAL8P1_32) or (PF13_0252) or (PF14_0662) | -
DCYTt: Deoxycytidine transport via diffusion | Deoxycytidine_C9H13N3O4 [extraorganism] <=> Deoxycytidine_C9H13N3O4 [cytosol] | several | - | (PFA0160c) or (MAL8P1_32) or (PF13_0252) or (PF14_0662) | -
DGSNt: Deoyguanosine transport via diffusion | Deoxyguanosine_C10H13N5O4 [extraorganism] <=> Deoxyguanosine_C10H13N5O4 [cytosol] | several | - | (PFA0160c) or (MAL8P1_32) or (PF13_0252) or (PF14_0662) | -
DINt: Deoxyinosine transport via diffusion | Deoxyinosine_C10H12N4O4 [extraorganism] <=> Deoxyinosine_C10H12N4O4 [cytosol] | several | - | (PFA0160c) or (MAL8P1_32) or (PF13_0252) or (PF14_0662) | -
DTTPt: DTTP reversible uniport | dTTP_C10H13N2O14P3 [extraorganism] <=> dTTP_C10H13N2O14P3 [cytosol] | several | - | (PFA0160c) or (MAL8P1_32) or (PF13_0252) or (PF14_0662) | -
DURIt: Deoxyuridine transport via diffusion | Deoxyuridine_C9H12N2O5 [extraorganism] <=> Deoxyuridine_C9H12N2O5 [cytosol] | several | - | (PFA0160c) or (MAL8P1_32) or (PF13_0252) or (PF14_0662) | -
GSNt: Guanosine facilated transport in cytosol | Guanosine_C10H13N5O5 [extraorganism] <=> Guanosine_C10H13N5O5 [cytosol] | several | - | (PFA0160c) or (MAL8P1_32) or (PF13_0252) or (PF14_0662) | -
GUAt: Guanine transport | Guanine_C5H5N5O [extraorganism] <=> Guanine_C5H5N5O [cytosol] | several | - | (PFA0160c) or (MAL8P1_32) or (PF13_0252) or (PF14_0662) | -
HYXNt: Hypoxanthine transport | Hypoxanthine_C5H4N4O [extraorganism] <=> Hypoxanthine_C5H4N4O [cytosol] | several | - | (PFA0160c) or (MAL8P1_32) or (PF13_0252) or (PF14_0662) | -
INSt: Inosine transport (diffusion) | Inosine_C10H12N4O5 [extraorganism] <=> Inosine_C10H12N4O5 [cytosol] | several | - | (PFA0160c) or (MAL8P1_32) or (PF13_0252) or (PF14_0662) | -
PAPt: PAP reversible uniport | Adenosine 3 5 bisphosphate [extraorganism] <=> Adenosine 3 5 bisphosphate [cytosol] | several | - | (PFA0160c) or (MAL8P1_32) or (PF13_0252) or (PF14_0662) | -
THYMDt1: Thymd transport | Thymidine_C10H14N2O5 [extraorganism] => Thymidine_C10H14N2O5 [cytosol] | several | - | (PFA0160c) or (MAL8P1_32) or (PF13_0252) or (PF14_0662) | -
URAt: Uracil transport via facilated diffusion | Uracil_C4H4N2O2 [extraorganism] <=> Uracil_C4H4N2O2 [cytosol] | several | - | (PFA0160c) or (MAL8P1_32) or (PF13_0252) or (PF14_0662) | -
URIt: Uridine facilated transport in cytosol | Uridine_C9H12N2O6 [extraorganism] <=> Uridine_C9H12N2O6 [cytosol] | several | - | (PFA0160c) or (MAL8P1_32) or (PF13_0252) or (PF14_0662) | -
XANt: Xanthine reversible transport | Xanthine_C5H4N4O2 [extraorganism] <=> Xanthine_C5H4N4O2 [cytosol] | several | - | (PFA0160c) or (MAL8P1_32) or (PF13_0252) or (PF14_0662) | -

Genes: PFA0160c, MAL8P1_32, PF13_0252, PF14_0662, PF13_0352